One subsystem of 218538.0 (lanl/friendlyNets), a genome-scale metabolic model of Dialister invisus: 7 reactions and 5 genes.
The model file names no subsystems; reactions are grouped by the subsystem or pathway that their identifiers have in BiGG, VMH, KEGG or MetaCyc, so a group may be only a fragment of its pathway.

- BIOT + ATP → PPi + Biotinyl-5-AMP in the cytosol. Biotin:CoA ligase (AMP-forming) (EC 6.2.1.11, 6.3.4.10, 6.3.4.11), encoded by MBF1129681.1.
- Biotinyl-5-AMP + Apo-[carboxylase] ⇌ AMP + H+ + Holo-[carboxylase] in the cytosol. Biotinyl-5'-AMP:apo-[carboxylase] ligase (AMP-forming) (EC 6.3.4.10, 6.3.4.11, 6.3.4.15), encoded by MBF1129681.1.
- Pimelate + ATP + CoA → Pimeloyl-CoA + PPi + AMP + H+ in the cytosol. 6-Carboxyhyxanoate:CoA ligase (AMP-forming) (EC 6.2.1.14), encoded by MBF1129459.1.
- L-Alanine + H+ + Pimeloyl-CoA → CoA + CO2 + 8-Amino-7-oxononanoate in the cytosol. 6-Carboxyhexanoyl-CoA:L-alanine C-carboxyhexanoyltransferase (decarboxylating) (EC 2.3.1.47), encoded by MBF1129458.1.
- 8-Amino-7-oxononanoate + S-Adenosyl-L-methionine ⇌ 7-8-Diaminononanoate + S-Adenosyl-4-methylthio-2-oxobutanoate in the cytosol. S-Adenosyl-L-methionine:8-amino-7-oxononanoate aminotransferase (EC 2.6.1.62), encoded by MBF1129231.1.
- ATP + CO2 + 7-8-Diaminononanoate → Dethiobiotin + ADP + Phosphate + 3 H+ in the cytosol. 7,8-Diaminononanoate:carbon-dioxide cyclo-ligase (EC 6.3.3.3), encoded by MBF1129232.1.
- 7-Hydroxy-7-oxoheptanoyl-[acyl-carrier protein] + L-Alanine + H+ → CO2 + 8-Amino-7-oxononanoate + ACP in the cytosol. RXN-11484 (EC 2.3.1.47), encoded by MBF1129458.1.

Subsystem: Biotin metabolism